EMBL GEMs Brevibacterium ravenspurgense 5401308 CCUG 53855: genome-scale metabolic model of Brevibacterium ravenspurgense 5401308 CCUG 53855
Built automatically with CarveMe from the RefSeq genome (Machado et al. 2018, PMID 30192979).

The model has 1291 reactions, 967 metabolites and 554 genes. Metabolites by compartment: cytosol 708, periplasm 144, extracellular space 115.
The model file names no subsystems; reactions are grouped by the subsystem or pathway that their identifiers have in BiGG, VMH, KEGG or MetaCyc, so a group may be only a fragment of its pathway.

Subsystems (reactions, genes):
- Exchange and demand reactions: 113, 0
- Transport, Inner Membrane: 96, 33
- Cofactor and Prosthetic Group Biosynthesis: 92, 85
- Cell Envelope Biosynthesis: 91, 32
- Glycerophospholipid metabolism: 86, 7
- Nucleotide Salvage Pathway: 75, 40
- Transport, Outer Membrane Porin: 62, 1
- Alternate Carbon Metabolism: 55, 32
- Membrane Lipid Metabolism: 52, 23
- Transport: 49, 40
- Transport, extracellular: 37, 26
- Arginine and proline metabolism: 25, 23
- Inorganic Ion Transport and Metabolism: 25, 7
- Methionine Metabolism: 23, 12
- Murein Recycling: 22, 6
- Purine and Pyrimidine Biosynthesis: 20, 19
- Tyrosine, Tryptophan, and Phenylalanine Metabolism: 20, 20
- Citric Acid Cycle: 16, 17
- Histidine metabolism: 16, 13
- Glycolysis / Gluconeogenesis: 16, 16
- Valine, leucine, and isoleucine metabolism: 15, 12
- Reactions with no subsystem: 15, 6
- Threonine and Lysine Metabolism: 13, 14
- Transport, Outer Membrane: 12, 1
- Folate Metabolism: 12, 10
- Murein Biosynthesis: 11, 5
- Cysteine Metabolism: 11, 9
- Glycine and Serine Metabolism: 11, 12
- Amino acids and related molecules: 8, 5
- Oxidative Phosphorylation: 8, 19
- Fatty Acid Metabolism: 8, 5
- 4 hydroxyphenylacetate catabolism: 7, 7
- Pyruvate metabolism: 7, 7
- PHAs Metabolism: 6, 1
- Vitamins and Cofactor Biosynthesis: 6, 4
- Alanine and Aspartate Metabolism: 6, 10
- Lysine metabolism: 6, 5
- Pentose phosphate pathway: 6, 5
- Sulfur metabolism: 5, 3
- Anaplerotic Reactions: 5, 8
- Redox Metabolism: 4, 7
- Glycine, serine and threonine metabolism: 4, 3
- Polyprenyl Metabolism: 4, 1
- Valine, leucine and isoleucine degradation: 4, 1
- Lipids: 3, 4
- Fatty Acid Degradation: 3, 7
- Butanoate metabolism: 3, 3
- TCA cycle: 3, 2
- Methylglyoxal Metabolism: 3, 4
- Other Amino Acid Metabolism: 3, 2
- Pyrimidine metabolism: 3, 2
- Fatty acid activation: 3, 3
- Glutamate metabolism: 3, 3
- Glyoxylate and dicarboxylate metabolism: 3, 5
- Glyoxylate Metabolism: 3, 3
- Nitrogen metabolism: 3, 2
- Glycine, serine, alanine, and threonine metabolism: 3, 2
- NAD Metabolism: 3, 1
- Aromatic Acid Breakdown: 2, 3
- Tyrosine metabolism: 2, 3
- Nucleotide Metabolism: 2, 2
- Coenzymes and prosthetic groups: 2, 1
- Carbohydrates and related molecules: 2, 1
- Membrane bioenergetics: 2, 1
- Folate biosynthesis: 2, 1
- Pyrimidine catabolism: 2, 1
- Riboflavin metabolism: 2, 2
- Galactose metabolism: 2, 0
- Sugar Metabolism: 2, 0
- Biomass and maintenance functions: 2, 3
- Amino Acid Metabolism: 2, 3
- Gluconeogenesis: 2, 2
- Respiration: 2, 2
- Benzoate degradation: 1, 1
- Urea cycle and metabolism of amino groups: 1, 1
- Aminosugars metabolism: 1, 1
- Propanoate metabolism: 1, 3
- IMP Biosynthesis: 1, 3
- Ubiquinone Biosynthesis: 1, 1
- ATP-driven transport: 1, 3
- Alternate Carbon and Nitrogen source, Amines and Polyamines Metabolism: 1, 1
- UTP/CTP de novo Synthesis: 1, 1
- Phenylacetyl-CoA pathway: 1, 0
- Putative Transporters: 1, 0
- One carbon pool by folate: 1, 2
- Membrane Metabolism: 1, 0
- Glycerolipid metabolism: 1, 2
- Calvin cycle/Pentose phosphate pathway: 1, 0
- Channel-type facilitator: 1, 4
- Inositol phosphate metabolism: 1, 1
- 1 2 Propanediol Catabolism: 1, 0
- Nicotinate and nicotinamide metabolism: 1, 1
- Purine metabolism: 1, 1
- Other: 1, 0
- Central Metabolism: 1, 2
- Glutathione metabolism: 1, 1
- Phenylalanine metabolism: 1, 0
- CoA Biosynthesis: 1, 1
- Vitamin B6 metabolism: 1, 1
- Pyridoxine Metabolism: 1, 1
- Cofactor Metabolism: 1, 1
- Alanine, aspartate and glutamate metabolism: 1, 1
- Oxidoreduction of electron transfer metabolites: 1, 1
- SUCC transport: 1, 1
- Cofactor and Prosthetic Group Metabolism: 1, 3
- Thiamine metabolism: 1, 1
- Tryptophan metabolism: 1, 3

Biomass reaction Biomass reaction: 0.000215957 10-Formyltetrahydrofolate + 0.497466 L-Alanine + 0.000215957 S-Adenosyl-L-methionine + 0.286451 L-Arginine + 0.233442 L-Asparagine + 0.233442 L-Aspartate + 52.4155 ATP + 0.00504062 Calcium + 0.00504062 Chloride + 0.000557809 Coenzyme A + 9.68419e-05 Co2+ + 0.129292 CTP + 0.000686609 Cu2+ + 0.0886878 L-Cysteine + 0.0253397 DATP + 0.0261638 DCTP + 0.0261638 DGTP + 0.0253397 DTTP + 0.000215957 Flavin adenine dinucleotide oxidized + 0.00650293 Fe2+ + 0.00756142 Fe3+ + 0.254849 L-Glutamine + 0.254849 L-Glutamate + 0.59329 Glycine + 0.208303 GTP + 47.0666 H2O + 0.0917461 L-Histidine + 0.281354 L-Isoleucine + 0.189029 Potassium + 0.436303 L-Leucine + 0.332324 L-Lysine + 0.148832 L-Methionine + 0.00840103 Magnesium + 0.000215957 5,10-Methylenetetrahydrofolate + 0.000669178 Mn2+ + 9.68419e-05 Menaquinol 8 + 0.00177318 Nicotinamide adenine dinucleotide + 0.000432883 Nicotinamide adenine dinucleotide phosphate + 0.179414 L-Phenylalanine + 0.214074 L-Proline + 0.000215957 Pyridoxal 5'-phosphate + 0.000215957 Riboflavin + 0.208977 L-Serine + 0.004201 Sulfate + 0.000215957 5,6,7,8-Tetrahydrofolate + 0.000215957 Thiamine diphosphate + 0.245675 L-Threonine + 0.0550478 L-Tryptophan + 0.133541 L-Tyrosine + 0.0968419 Undecaprenyl-diphospho-N-acetylmuramoyl-(N-acetylglucosamine)-L-ala-D-glu-meso-2,6-diaminopimeloyl-D-ala-D-ala + 0.139553 UTP + 0.409798 L-Valine + 0.000330231 Zinc => 52.2462 ADP + 52.2462 H+ + 52.242 Phosphate + 0.749462 Diphosphate